BiGGr 562_11479: Transport (part 2 of 2)
Organism: Escherichia coli (genome 562.11479)
132 reactions and 107 genes.
The model file names no subsystems; reactions are grouped by the subsystem or pathway that their identifiers have in BiGG, VMH, KEGG or MetaCyc, so a group may be only a fragment of its pathway.

72. Phosphatidylglycerophosphate transport via ABC system (n-C12:0, periplasm) (__Ecoli_panGEMs__PGP120abcpp)
   ATP(4-) [cytosol] + H2O [cytosol] + Phosphatidylglycerophosphate (didodecanoyl, n-C12:0) [cytosol] → ADP(3-) [cytosol] + hydron [cytosol] + Phosphatidylglycerophosphate (didodecanoyl, n-C12:0) [periplasm] + phosphate [cytosol]
   Genes: FHEAKKOM_00501

73. Phosphatidylglycerophosphate transport via ABC system (n-C16:1, periplasm) (__Ecoli_panGEMs__PGP161abcpp)
   ATP(4-) [cytosol] + H2O [cytosol] + Phosphatidylglycerophosphate (dihexadec-9-enoyl, n-C16:1) [cytosol] → ADP(3-) [cytosol] + hydron [cytosol] + Phosphatidylglycerophosphate (dihexadec-9-enoyl, n-C16:1) [periplasm] + phosphate [cytosol]
   Genes: FHEAKKOM_00501

74. Phosphatidylglycerophosphate transport via ABC system (n-C18:1, periplasm) (__Ecoli_panGEMs__PGP181abcpp)
   ATP(4-) [cytosol] + H2O [cytosol] + Phosphatidylglycerophosphate (dioctadec-11-enoyl, n-C18:1) [cytosol] → ADP(3-) [cytosol] + hydron [cytosol] + Phosphatidylglycerophosphate (dioctadec-11-enoyl, n-C18:1) [periplasm] + phosphate [cytosol]
   Genes: FHEAKKOM_00501

75. Phosphatidate transport via ABC system (n-C12:0, periplasm) (__Ecoli_panGEMs__PA120abcpp)
   ATP(4-) [cytosol] + H2O [cytosol] + 1,2-didodecanoyl-sn-glycerol 3-phosphate [cytosol] → ADP(3-) [cytosol] + hydron [cytosol] + 1,2-didodecanoyl-sn-glycerol 3-phosphate [periplasm] + phosphate [cytosol]
   Genes: FHEAKKOM_00501

76. Phosphatidate transport via ABC system (n-C18:1, periplasm) (__Ecoli_panGEMs__PA181abcpp)
   ATP(4-) [cytosol] + H2O [cytosol] + 1,2-dioctadec-11-enoyl-sn-glycerol 3-phosphate [cytosol] → ADP(3-) [cytosol] + hydron [cytosol] + 1,2-dioctadec-11-enoyl-sn-glycerol 3-phosphate [periplasm] + phosphate [cytosol]
   Genes: FHEAKKOM_00501

77. 2-Acyl-sn-glycero-3-phosphoglycerol (n-C14:0) transporter via facilitated diffusion (periplasm) (__Ecoli_panGEMs__2AGPG140tipp)
   2-Acyl-sn-glycero-3-phosphoglycerol (n-C14:0) [periplasm] → 2-Acyl-sn-glycero-3-phosphoglycerol (n-C14:0) [cytosol]
   Genes: FHEAKKOM_03403

78. 2-Acyl-sn-glycero-3-phosphoglycerol (n-C16:0) transporter via facilitated diffusion (periplasm) (__Ecoli_panGEMs__2AGPG160tipp)
   2-Acyl-sn-glycero-3-phosphoglycerol (n-C16:0) [periplasm] → 2-Acyl-sn-glycero-3-phosphoglycerol (n-C16:0) [cytosol]
   Genes: FHEAKKOM_03403

79. Phosphatidylglycerol transport via ABC system (n-C16:0, periplasm) (__Ecoli_panGEMs__PG160abcpp)
   ATP(4-) [cytosol] + H2O [cytosol] + Phosphatidylglycerol (dihexadecanoyl, n-C16:0) [cytosol] → ADP(3-) [cytosol] + hydron [cytosol] + Phosphatidylglycerol (dihexadecanoyl, n-C16:0) [periplasm] + phosphate [cytosol]
   Genes: FHEAKKOM_00501

80. Phosphatidylglycerophosphate transport via ABC system (n-C14:0, periplasm) (__Ecoli_panGEMs__PGP140abcpp)
   ATP(4-) [cytosol] + H2O [cytosol] + Phosphatidylglycerophosphate (ditetradecanoyl, n-C14:0) [cytosol] → ADP(3-) [cytosol] + hydron [cytosol] + Phosphatidylglycerophosphate (ditetradecanoyl, n-C14:0) [periplasm] + phosphate [cytosol]
   Genes: FHEAKKOM_00501

81. Maltohexaose transport via diffusion (extracellular to periplasm) irreversible (__Ecoli_panGEMs__MALTHXtexi)
   Maltohexaose [extracellular space] → Maltohexaose [periplasm]
   Genes: FHEAKKOM_01980

82. Maltohexaose transport via ABC system (periplasm) (__Ecoli_panGEMs__MALTHXabcpp)
   ATP(4-) [cytosol] + H2O [cytosol] + Maltohexaose [periplasm] → ADP(3-) [cytosol] + hydron [cytosol] + Maltohexaose [cytosol] + phosphate [cytosol]
   Genes: FHEAKKOM_01983 and FHEAKKOM_01985 and FHEAKKOM_01984 and FHEAKKOM_01981

83. 2,3-diaminopropionate transport via diffusion (__Ecoli_panGEMs__23DAPPAtex)
   2,3-diaminopropionate [extracellular space] ⇌ 2,3-diaminopropionate [periplasm]
   Genes: FHEAKKOM_01144 or FHEAKKOM_00485 or FHEAKKOM_00020 or FHEAKKOM_04010

84. Murein polymerizing transglycosylase (__Ecoli_panGEMs__MPTG)
   2 undecaprenyldiphospho-N-acetyl-(N-acetylglucosaminyl)muramoyl-L-alanyl-D-gamma-glutamyl-meso-2,6-diaminopimeloyl-D-alanyl-D-alanine(4-) [cytosol] → 2 hydron [cytosol] + Two linked disacharide pentapeptide murein units (uncrosslinked, middle of chain) [periplasm] + 2 ditrans,polycis-undecaprenyl diphosphate(3-) [cytosol]
   Genes: (FHEAKKOM_00330 and FHEAKKOM_01345 and FHEAKKOM_02849) or (FHEAKKOM_02687 and FHEAKKOM_00330 and FHEAKKOM_01345) or (FHEAKKOM_03742 and FHEAKKOM_00330 and FHEAKKOM_01345) or (FHEAKKOM_01287 and FHEAKKOM_00330 and FHEAKKOM_01345)

85. Murein polymerizing transglycosylase 2 (three linked units) (__Ecoli_panGEMs__MPTG2)
   Two linked disacharide pentapeptide murein units (uncrosslinked, middle of chain) [periplasm] + undecaprenyldiphospho-N-acetyl-(N-acetylglucosaminyl)muramoyl-L-alanyl-D-gamma-glutamyl-meso-2,6-diaminopimeloyl-D-alanyl-D-alanine(4-) [cytosol] → hydron [cytosol] + Three linked disacharide pentapeptide murein units (uncrosslinked, middle of chain) [periplasm] + ditrans,polycis-undecaprenyl diphosphate(3-) [cytosol]
   Genes: (FHEAKKOM_01287 and FHEAKKOM_00330 and FHEAKKOM_01345) or (FHEAKKOM_00330 and FHEAKKOM_01345 and FHEAKKOM_02849) or (FHEAKKOM_02687 and FHEAKKOM_00330 and FHEAKKOM_01345) or (FHEAKKOM_03742 and FHEAKKOM_00330 and FHEAKKOM_01345)

86. glucose transport via diffusion (extracellular to periplasm) (GLCtex:2)
   D-glucopyranose [extracellular space] ⇌ D-glucopyranose [periplasm]
   Genes: FHEAKKOM_01144 or FHEAKKOM_00485 or FHEAKKOM_00020 or FHEAKKOM_04010

87. Core oligosaccharide lipid A transport via ABC system (periplasm) (__Ecoli_panGEMs__COLIPAabcpp)
   ATP(4-) [cytosol] + Core oligosaccharide lipid A [cytosol] + H2O [cytosol] → ADP(3-) [cytosol] + Core oligosaccharide lipid A [periplasm] + hydron [cytosol] + phosphate [cytosol]
   Genes: FHEAKKOM_00501

88. Core oligosaccharide lipid A transport via ABC system (periplasm to extracellular) (__Ecoli_panGEMs__COLIPAabctex)
   ATP(4-) [cytosol] + Core oligosaccharide lipid A [periplasm] + H2O [cytosol] → ADP(3-) [cytosol] + Core oligosaccharide lipid A [extracellular space] + hydron [cytosol] + phosphate [cytosol]
   Genes: FHEAKKOM_00783 and FHEAKKOM_02857 and FHEAKKOM_01689 and FHEAKKOM_02856 and FHEAKKOM_02858 and FHEAKKOM_01377 and FHEAKKOM_01690

89. Phosphatidylethanolamine transport via ABC system (n-C14:1, periplasm) (__Ecoli_panGEMs__PE141abcpp)
   ATP(4-) [cytosol] + H2O [cytosol] + Phosphatidylethanolamine (ditetradec-7-enoyl, n-C14:1) [cytosol] → ADP(3-) [cytosol] + hydron [cytosol] + Phosphatidylethanolamine (ditetradec-7-enoyl, n-C14:1) [periplasm] + phosphate [cytosol]
   Genes: FHEAKKOM_00501

90. Phosphatidylethanolamine transport via ABC system (n-C16:1, periplasm) (__Ecoli_panGEMs__PE161abcpp)
   ATP(4-) [cytosol] + H2O [cytosol] + Phosphatidylethanolamine (dihexadec-9enoyl, n-C16:1) [cytosol] → ADP(3-) [cytosol] + hydron [cytosol] + Phosphatidylethanolamine (dihexadec-9enoyl, n-C16:1) [periplasm] + phosphate [cytosol]
   Genes: FHEAKKOM_00501

91. Phosphatidylglycerol transport via ABC system (n-C14:0, periplasm) (__Ecoli_panGEMs__PG140abcpp)
   ATP(4-) [cytosol] + H2O [cytosol] + Phosphatidylglycerol (ditetradecanoyl, n-C14:0) [cytosol] → ADP(3-) [cytosol] + hydron [cytosol] + Phosphatidylglycerol (ditetradecanoyl, n-C14:0) [periplasm] + phosphate [cytosol]
   Genes: FHEAKKOM_00501

92. Phosphatidylglycerol transport via ABC system (n-C14:1, periplasm) (__Ecoli_panGEMs__PG141abcpp)
   ATP(4-) [cytosol] + H2O [cytosol] + Phosphatidylglycerol (ditetradec-7-enoyl, n-C14:1) [cytosol] → ADP(3-) [cytosol] + hydron [cytosol] + Phosphatidylglycerol (ditetradec-7-enoyl, n-C14:1) [periplasm] + phosphate [cytosol]
   Genes: FHEAKKOM_00501

93. Phosphatidylglycerol transport via ABC system (n-C18:0, periplasm) (__Ecoli_panGEMs__PG180abcpp)
   ATP(4-) [cytosol] + H2O [cytosol] + Phosphatidylglycerol (dioctadecanoyl, n-C18:0) [cytosol] → ADP(3-) [cytosol] + hydron [cytosol] + Phosphatidylglycerol (dioctadecanoyl, n-C18:0) [periplasm] + phosphate [cytosol]
   Genes: FHEAKKOM_00501

94. Phosphatidylglycerol transport via ABC system (n-C18:1, periplasm) (__Ecoli_panGEMs__PG181abcpp)
   ATP(4-) [cytosol] + H2O [cytosol] + Phosphatidylglycerol (dioctadec-11-enoyl, n-C18:1) [cytosol] → ADP(3-) [cytosol] + hydron [cytosol] + Phosphatidylglycerol (dioctadec-11-enoyl, n-C18:1) [periplasm] + phosphate [cytosol]
   Genes: FHEAKKOM_00501

95. Phosphatidylglycerophosphate transport via ABC system (n-C14:1, periplasm) (__Ecoli_panGEMs__PGP141abcpp)
   ATP(4-) [cytosol] + H2O [cytosol] + Phosphatidylglycerophosphate (ditetradec-7-enoyl, n-C14:1) [cytosol] → ADP(3-) [cytosol] + hydron [cytosol] + Phosphatidylglycerophosphate (ditetradec-7-enoyl, n-C14:1) [periplasm] + phosphate [cytosol]
   Genes: FHEAKKOM_00501

96. Phosphatidylglycerophosphate transport via ABC system (n-C16:0, periplasm) (__Ecoli_panGEMs__PGP160abcpp)
   ATP(4-) [cytosol] + H2O [cytosol] + Phosphatidylglycerophosphate (dihexadecanoyl, n-C16:0) [cytosol] → ADP(3-) [cytosol] + hydron [cytosol] + Phosphatidylglycerophosphate (dihexadecanoyl, n-C16:0) [periplasm] + phosphate [cytosol]
   Genes: FHEAKKOM_00501

97. Phosphatidylglycerophosphate transport via ABC system (n-C18:0, periplasm) (__Ecoli_panGEMs__PGP180abcpp)
   ATP(4-) [cytosol] + H2O [cytosol] + Phosphatidylglycerophosphate (dioctadecanoyl, n-C18:0) [cytosol] → ADP(3-) [cytosol] + hydron [cytosol] + Phosphatidylglycerophosphate (dioctadecanoyl, n-C18:0) [periplasm] + phosphate [cytosol]
   Genes: FHEAKKOM_00501

98. Phosphatidylglycerol transport via ABC system (n-C12:0, periplasm) (__Ecoli_panGEMs__PG120abcpp)
   ATP(4-) [cytosol] + H2O [cytosol] + Phosphatidylglycerol (didodecanoyl, n-C12:0) [cytosol] → ADP(3-) [cytosol] + hydron [cytosol] + Phosphatidylglycerol (didodecanoyl, n-C12:0) [periplasm] + phosphate [cytosol]
   Genes: FHEAKKOM_00501

99. Phosphatidylethanolamine transport via ABC system (n-C14:0, periplasm) (__Ecoli_panGEMs__PE140abcpp)
   ATP(4-) [cytosol] + H2O [cytosol] + Phosphatidylethanolamine (ditetradecanoyl, n-C14:0) [cytosol] → ADP(3-) [cytosol] + hydron [cytosol] + Phosphatidylethanolamine (ditetradecanoyl, n-C14:0) [periplasm] + phosphate [cytosol]
   Genes: FHEAKKOM_00501

100. 2-Acyl-sn-glycero-3-phosphoethanolamine (n-C14:1) transporter via facilitated diffusion (periplasm) (__Ecoli_panGEMs__2AGPE141tipp)
   2-Acyl-sn-glycero-3-phosphoethanolamine (n-C14:1) [periplasm] → 2-Acyl-sn-glycero-3-phosphoethanolamine (n-C14:1) [cytosol]
   Genes: FHEAKKOM_03403

101. 2-Acyl-sn-glycero-3-phosphoethanolamine (n-C16:1) transporter via facilitated diffusion (periplasm) (__Ecoli_panGEMs__2AGPE161tipp)
   2-Acyl-sn-glycero-3-phosphoethanolamine (n-C16:1) [periplasm] → 2-Acyl-sn-glycero-3-phosphoethanolamine (n-C16:1) [cytosol]
   Genes: FHEAKKOM_03403

102. 2-Acyl-sn-glycero-3-phosphatidate (n-C16:1) transporter via facilitated diffusion (periplasm) (__Ecoli_panGEMs__2AGPA161tipp)
   2-hexadec-9-enoyl-sn-glycerol 3-phosphate [periplasm] → 2-hexadec-9-enoyl-sn-glycerol 3-phosphate [cytosol]
   Genes: FHEAKKOM_03403

103. 2-Acyl-sn-glycero-3-phosphatidate (n-C18:1) transporter via facilitated diffusion (periplasm) (__Ecoli_panGEMs__2AGPA181tipp)
   2-octadec-11-enoyl-sn-glycerol 3-phosphate [periplasm] → 2-octadec-11-enoyl-sn-glycerol 3-phosphate [cytosol]
   Genes: FHEAKKOM_03403

104. 2-Acyl-sn-glycero-3-phosphoglycerol (n-C12:0) transporter via facilitated diffusion (periplasm) (__Ecoli_panGEMs__2AGPG120tipp)
   2-Acyl-sn-glycero-3-phosphoglycerol (n-C12:0) [periplasm] → 2-Acyl-sn-glycero-3-phosphoglycerol (n-C12:0) [cytosol]
   Genes: FHEAKKOM_03403

105. Phosphatidate transport via ABC system (n-C14:1, periplasm) (__Ecoli_panGEMs__PA141abcpp)
   ATP(4-) [cytosol] + H2O [cytosol] + 1,2-ditetradec-7-enoyl-sn-glycerol 3-phosphate [cytosol] → ADP(3-) [cytosol] + hydron [cytosol] + 1,2-ditetradec-7-enoyl-sn-glycerol 3-phosphate [periplasm] + phosphate [cytosol]
   Genes: FHEAKKOM_00501

106. Phosphatidate transport via ABC system (n-C16:1, periplasm) (__Ecoli_panGEMs__PA161abcpp)
   ATP(4-) [cytosol] + H2O [cytosol] + 1,2-dihexadec-9-enoyl-sn-glycerol 3-phosphate [cytosol] → ADP(3-) [cytosol] + hydron [cytosol] + 1,2-dihexadec-9-enoyl-sn-glycerol 3-phosphate [periplasm] + phosphate [cytosol]
   Genes: FHEAKKOM_00501

107. Phosphatidate transport via ABC system (n-C18:0, periplasm) (__Ecoli_panGEMs__PA180abcpp)
   ATP(4-) [cytosol] + H2O [cytosol] + 1,2-dioctadecanoyl-sn-glycerol 3-phosphate [cytosol] → ADP(3-) [cytosol] + hydron [cytosol] + 1,2-dioctadecanoyl-sn-glycerol 3-phosphate [periplasm] + phosphate [cytosol]
   Genes: FHEAKKOM_00501

108. Phosphatidylethanolamine transport via ABC system (n-C12:0, periplasm) (__Ecoli_panGEMs__PE120abcpp)
   ATP(4-) [cytosol] + H2O [cytosol] + Phosphatidylethanolamine (didodecanoyl, n-C12:0) [cytosol] → ADP(3-) [cytosol] + hydron [cytosol] + Phosphatidylethanolamine (didodecanoyl, n-C12:0) [periplasm] + phosphate [cytosol]
   Genes: FHEAKKOM_00501

109. DsbA protein reoxidation reaction (aerobic) (__Ecoli_panGEMs__DSBAO1)
   Periplasmic protein disulfide isomerase I (reduced) [periplasm] + ubiquinone-8 [cytosol] → Periplasmic protein disulfide isomerase I (oxidized) [periplasm] + ubiquinol-8 [cytosol]
   Genes: FHEAKKOM_00232 and FHEAKKOM_02171

110. Thiol:disulfide reductase (DsbC) (__Ecoli_panGEMs__TDSR1)
   Protein disulfide isomerase II (oxidized) [periplasm] + Fused thiol:disulfide interchange protein (reduced) [cytosol] → Protein disulfide isomerase II (reduced) [periplasm] + Fused thiol:disulfide interchange protein (oxidized) [cytosol]
   Genes: FHEAKKOM_03330 and FHEAKKOM_01817

111. 2-Acyl-sn-glycero-3-phosphoethanolamine (n-C18:1) transporter via facilitated diffusion (periplasm) (__Ecoli_panGEMs__2AGPE181tipp)
   2-Acyl-sn-glycero-3-phosphoethanolamine (n-C18:1) [periplasm] → 2-Acyl-sn-glycero-3-phosphoethanolamine (n-C18:1) [cytosol]
   Genes: FHEAKKOM_03403

112. 2-Acyl-sn-glycero-3-phosphatidate (n-C14:0) transporter via facilitated diffusion (periplasm) (__Ecoli_panGEMs__2AGPA140tipp)
   2-tetradecanoyl-sn-glycerol 3-phosphate [periplasm] → 2-tetradecanoyl-sn-glycerol 3-phosphate [cytosol]
   Genes: FHEAKKOM_03403

113. 2-Acyl-sn-glycero-3-phosphatidate (n-C16:0) transporter via facilitated diffusion (periplasm) (__Ecoli_panGEMs__2AGPA160tipp)
   2-hexadecanoyl-sn-glycerol 3-phosphate [periplasm] → 2-hexadecanoyl-sn-glycerol 3-phosphate [cytosol]
   Genes: FHEAKKOM_03403

114. 2-Acyl-sn-glycero-3-phosphatidate (n-C18:0) transporter via facilitated diffusion (periplasm) (__Ecoli_panGEMs__2AGPA180tipp)
   2-octadecanoyl-sn-glycerol 3-phosphate [periplasm] → 2-octadecanoyl-sn-glycerol 3-phosphate [cytosol]
   Genes: FHEAKKOM_03403

115. 2-Acyl-sn-glycero-3-phosphatidate (n-C14:1) transporter via facilitated diffusion (periplasm) (__Ecoli_panGEMs__2AGPA141tipp)
   2-tetradec-7-enoyl-sn-glycerol 3-phosphate [periplasm] → 2-tetradec-7-enoyl-sn-glycerol 3-phosphate [cytosol]
   Genes: FHEAKKOM_03403

116. Phosphatidylethanolamine transport via ABC system (n-C18:1, periplasm) (__Ecoli_panGEMs__PE181abcpp)
   ATP(4-) [cytosol] + H2O [cytosol] + Phosphatidylethanolamine (dioctadec-11-enoyl, n-C18:1) [cytosol] → ADP(3-) [cytosol] + hydron [cytosol] + Phosphatidylethanolamine (dioctadec-11-enoyl, n-C18:1) [periplasm] + phosphate [cytosol]
   Genes: FHEAKKOM_00501

117. Thiol:disulfide reductase (DsbG) (__Ecoli_panGEMs__TDSR2)
   Fused thiol:disulfide interchange protein (reduced) [cytosol] + Periplasmic disulfide isomerase/thiol-disulphide oxidase (oxidized) [periplasm] → Fused thiol:disulfide interchange protein (oxidized) [cytosol] + Periplasmic disulfide isomerase/thiol-disulphide oxidase (reduced) [periplasm]
   Genes: FHEAKKOM_00819 and FHEAKKOM_01817

118. Arabinose modified core oligosaccharide lipid A transport via ABC system (periplasm to extracellular) (__Ecoli_panGEMs__ACOLIPAabctex)
   4-Amino-4-deoxy-L-arabinose modified core oligosaccharide lipid A [periplasm] + ATP(4-) [cytosol] + H2O [cytosol] → 4-Amino-4-deoxy-L-arabinose modified core oligosaccharide lipid A [extracellular space] + ADP(3-) [cytosol] + hydron [cytosol] + phosphate [cytosol]
   Genes: FHEAKKOM_01689 and FHEAKKOM_01690 and FHEAKKOM_02858 and FHEAKKOM_02856 and FHEAKKOM_02857 and FHEAKKOM_01377 and FHEAKKOM_00783

119. Enterobacterial common antigen (x4) core oligosaccharide lipid A transport via ABC system (periplasm to extracellular) (__Ecoli_panGEMs__ECA4COLIPAabctex)
   ATP(4-) [cytosol] + (enterobacterial common antigen)x4 core oligosaccharide lipid A [periplasm] + H2O [cytosol] → ADP(3-) [cytosol] + (enterobacterial common antigen)x4 core oligosaccharide lipid A [extracellular space] + hydron [cytosol] + phosphate [cytosol]
   Genes: FHEAKKOM_01689 and FHEAKKOM_01690 and FHEAKKOM_02858 and FHEAKKOM_02856 and FHEAKKOM_02857 and FHEAKKOM_01377 and FHEAKKOM_00783

120. Core oligosaccharide lipid A diphosphate transport via ABC system (periplasm to extracellular) (__Ecoli_panGEMs__COLIPAPabctex)
   ATP(4-) [cytosol] + Core oligosaccharide lipid A diphosphate [periplasm] + H2O [cytosol] → ADP(3-) [cytosol] + Core oligosaccharide lipid A diphosphate [extracellular space] + hydron [cytosol] + phosphate [cytosol]
   Genes: FHEAKKOM_01689 and FHEAKKOM_01690 and FHEAKKOM_02858 and FHEAKKOM_02856 and FHEAKKOM_02857 and FHEAKKOM_01377 and FHEAKKOM_00783

121. 23dhbsz3 Fe III transport via ABC system periplasm (__Ecoli_panGEMs__DHBSZ3FEabcpp)
   ATP(4-) [cytosol] + 2-3-dihydroxybenzoylserine trimer-Fe-III [periplasm] + H2O [cytosol] → ADP(3-) [cytosol] + 2-3-dihydroxybenzoylserine trimer-Fe-III [cytosol] + hydron [cytosol] + phosphate [cytosol]
   Genes: FHEAKKOM_00837 and FHEAKKOM_00836 and FHEAKKOM_00835 and FHEAKKOM_00833

122. FAD transporter, periplasm (__Ecoli_panGEMs__FADt)
   FAD [cytosol] → FAD [periplasm]
   Genes: FHEAKKOM_04345

123. Transport of poly-?-1,6-N-acetyl-D-glucosamine (poly-?-1,6-N-acetyl-D-glucosamine synthase) (__Ecoli_panGEMs__PUACGAMtr)
   Poly-?-1,6-N-acetyl-D-glucosamine [cytosol] → Poly-?-1,6-N-acetyl-D-glucosamine [periplasm]
   Genes: FHEAKKOM_00376 and FHEAKKOM_00375

124. FAD transport, outer membrane (__Ecoli_panGEMs__FADtex)
   FAD [periplasm] ⇌ FAD [extracellular space]
   Genes: FHEAKKOM_01144 or FHEAKKOM_04010 or FHEAKKOM_00020 or FHEAKKOM_00485

125. 1-O-methyl-Beta-D-glucuronate via diffusion (extracellular) (__Ecoli_panGEMs__METGLCURtex)
   1-O-methyl-Beta-D-glucuronate [extracellular space] ⇌ 1-O-methyl-Beta-D-glucuronate [periplasm]
   Genes: FHEAKKOM_00020 or FHEAKKOM_01144 or FHEAKKOM_04010 or FHEAKKOM_00485

126. FMN transporter, periplasm (__Ecoli_panGEMs__FMNt)
   FMN [cytosol] → FMN [periplasm]
   Genes: FHEAKKOM_04345

127. FMN transport, outer membrane (__Ecoli_panGEMs__FMNtex)
   FMN [periplasm] ⇌ FMN [extracellular space]
   Genes: FHEAKKOM_00485 or FHEAKKOM_01144 or FHEAKKOM_04010 or FHEAKKOM_00020

128. manganese transport in via permease (no H+) (MN2tpp:2)
   manganese(2+) [cytosol] → manganese(2+) [periplasm]
   Genes: FHEAKKOM_04586

129. O16 antigen (x4) core oligosaccharide lipid A transport via ABC system (periplasm to extracellular) (__Ecoli_panGEMs__O16A4COLIPAabctex)
   ATP(4-) [cytosol] + H2O [cytosol] + (O16 antigen)x4 core oligosaccharide lipid A [periplasm] → ADP(3-) [cytosol] + hydron [cytosol] + (O16 antigen)x4 core oligosaccharide lipid A [extracellular space] + phosphate [cytosol]
   Genes: FHEAKKOM_01689 and FHEAKKOM_01690 and FHEAKKOM_02858 and FHEAKKOM_02856 and FHEAKKOM_02857 and FHEAKKOM_01377 and FHEAKKOM_00783

130. Phosphoethanolamine lipid A transport via ABC system (periplasm to extracellular) (__Ecoli_panGEMs__ENLIPAabctex)
   ATP(4-) [cytosol] + Phosphoethanolamine KDO(2)-lipid (A) [periplasm] + H2O [cytosol] → ADP(3-) [cytosol] + Phosphoethanolamine KDO(2)-lipid (A) [extracellular space] + hydron [cytosol] + phosphate [cytosol]
   Genes: FHEAKKOM_01689 and FHEAKKOM_01690 and FHEAKKOM_02858 and FHEAKKOM_02856 and FHEAKKOM_02857 and FHEAKKOM_01377 and FHEAKKOM_00783

131. O16 antigen (flippase, cytoplasm to periplasm) (__Ecoli_panGEMs__O16AUNDtpp)
   O16 antigen undecaprenyl diphosphate [cytosol] → O16 antigen undecaprenyl diphosphate [periplasm]
   Genes: GAP

132. Phosphoethanolamine lipid IVa transport via vector periplasm to extracellular (__Ecoli_panGEMs__ENLIPIDAt2ex)
   1' Phosphoethanolamin lipidIVa [periplasm] → Periplasmic lipid A binding protein [periplasm] + 1' Phosphoethanolamin lipidIVa [extracellular space]
   Genes: FHEAKKOM_05031